Ubiquinone and other terpenoid-quinone biosynthesis in Streptococcus gordonii str. Challis substr. CH1
Subsystem of KBase model GCF_000017005.1, a genome-scale metabolic model of Streptococcus gordonii str. Challis substr. CH1. It holds 12 reactions and 3 genes.
The model file names no subsystems; reactions are grouped by the subsystem or pathway that their identifiers have in BiGG, VMH, KEGG or MetaCyc, so a group may be only a fragment of its pathway.

- 2-Oxoglutarate + L-Tyrosine <-> L-Glutamate + p-hydroxyphenylpyruvate in the cytosol. L-Tyrosine:2-oxoglutarate aminotransferase (EC 2.6.1.1, 2.6.1.5, 2.6.1.57), encoded by SGO_RS06365 or SGO_RS00145 or SGO_RS06920. KEGG R00734.
- Chorismate -> Isochorismate in the cytosol. Chorismate hydroxymutase (EC 5.4.4.2, 5.4.99.6), no gene assigned. KEGG R01717.
- S-Adenosyl-L-methionine + 2-Octaprenyl-6-methoxy-1,4-benzoquinone -> S-Adenosyl-homocysteine + H+ + 2-Octaprenyl-3-methyl-6-methoxy-1,4-benzoquinone in the cytosol. rxn03397_c0 (EC 2.1.1.201), no gene assigned. KEGG R04990.
- NADPH + O2 + H+ + 2-Octaprenyl-3-methyl-6-methoxy-1,4-benzoquinone -> H2O + NADP + 2-Octaprenyl-3-methyl-5-hydroxy-6-methoxy-1,4-benzoquinone in the cytosol. 2-Octaprenyl-3-methyl-6-methoxy-1,4-benzoquinone ,NADPH2:oxygen oxidoreductase (EC 1.14.13.-), no gene assigned. KEGG R06146.
- S-Adenosyl-L-methionine + 2-Octaprenyl-3-methyl-5-hydroxy-6-methoxy-1,4-benzoquinone -> S-Adenosyl-homocysteine + H+ + Ubiquinone-8 in the cytosol. 3-demethylubiquinone-9 3-o-methyltransferase (EC 2.1.1.64), no gene assigned. KEGG R05614.
- S-Adenosyl-L-methionine + 2-Octaprenyl-6-hydroxyphenol -> S-Adenosyl-homocysteine + H+ + 2-Octaprenyl-6-methoxyphenol in the cytosol. S-adenosyl-L-methionine:3-(all-trans-octaprenyl)benzene-1,2-diol 2-O-methyltransferase (EC 2.1.1.222), no gene assigned. KEGG R04988.
- Chorismate -> Pyruvate + 4-Hydroxybenzoate in the cytosol. chorismate pyruvate-lyase (4-hydroxybenzoate-forming) (EC 4.1.3.40), no gene assigned. KEGG R01302.
- 4-Hydroxybenzoate + Farnesylfarnesylgeraniol -> PPi + H+ + 3-Octaprenyl-4-hydroxybenzoate in the cytosol. all-trans-octaprenyl-diphosphate:4-hydroxybenzoate 3-octaprenyltransferase (EC 2.5.1.-, 2.5.1.39), no gene assigned. KEGG R05615.
- H+ + 3-Octaprenyl-4-hydroxybenzoate -> CO2 + 2-Octaprenylphenol in the cytosol. 3-octaprenyl-4-hydroxybenzoate carboxy-lyase (EC 4.1.1.-), no gene assigned. KEGG R04986.
- SHCHC -> H2O + Succinylbenzoate in the cytosol. (1R,6R)-6-hydroxy-2-succinylcyclohexa-2,4-diene-1-carboxylate hydrolyase (2-succinylbenzoate-forming) (EC 4.2.1.113), no gene assigned. KEGG R04031.
- ATP + CoA + Succinylbenzoate -> PPi + AMP + H+ + Succinylbenzoyl-CoA in the cytosol. O-Succinylbenzoate:CoA ligase (AMP-forming) (EC 6.2.1.26), no gene assigned. KEGG R04030.
- Succinylbenzoyl-CoA -> CoA + 1-4-Dihydroxy-2-naphthoate in the cytosol. O-Succinylbenzoyl-CoA 1,4-dihydroxy-2-naphthoate-lyase (EC 4.1.3.36), no gene assigned. KEGG R04150.

Genes: SGO_RS06365, SGO_RS00145, SGO_RS06920